AGORA2 Escherichia coli KTE168: Pyruvate metabolism
Organism: Escherichia coli KTE168
34 reactions and 81 genes.

1. S-(2-Hydroxyacyl)glutathione hydrolase
   H2O + S-(2-Hydroxyacyl)glutathione ⇌ 2-Hydroxy carboxylate + Reduced glutathione  (cytosol)
   Genes: WP_001305312.1

2. Lactoylglutathione Lyase, EC 4.4.1.5
   Reduced glutathione + methylglyoxal → (R)-S-lactoylglutathionate(1-)  (cytosol)
   Genes: WKO_RS15325 or WP_001237802.1
   Rhea 19072; KEGG R02530; MetaNetX MNXR100355

3. Hydroxyacylglutathione Hydrolase, EC 3.1.2.6
   H2O + (R)-S-lactoylglutathionate(1-) → Reduced glutathione + H+ + D-lactate  (cytosol)
   Genes: (WKO_RS22470 or WP_001052743.1) or WP_001305312.1
   Rhea 25248; KEGG R01736; MetaNetX MNXR100353

4. D-Lactate dehydrogenase irreversible, EC 1.1.2.4, 1.1.2.5
   2 Ferricytochrome c + D-lactate → 2 Ferrocytochrome C + 2 H+ + Pyruvate  (cytosol)
   Genes: WP_000097369.1 or WKO_RS16360 or WKO_RS12705
   MetaNetX MNXR68632

5. 2-aceto-2-hydroxybutanoate synthase, EC 2.2.1.6
   2-Oxobutanoate + H+ + Pyruvate → (S)-2-Aceto-2-hydroxybutanoate + CO2  (cytosol)
   Genes: WP_001315617.1 or WP_000751618.1 or WP_000168476.1
   MetaNetX MNXR76182

6. D-Lactate Dehydrogenase, EC 1.1.1.28
   D-lactate + NAD+ ⇌ H+ + NADH + Pyruvate  (cytosol)
   Genes: (WP_000097369.1 or WKO_RS16360 or WKO_RS12705) or (WKO_RS12705 or WKO_RS16360 or WP_000097369.1)
   Rhea 16372; KEGG R00704; MetaNetX MNXR101037

7. pyruvate formate lyase, EC 2.3.1.54
   CoA + Pyruvate → Acetyl-CoA + Formate  (cytosol)
   Genes: (WKO_RS03290 or WKO_RS07720 or WKO_RS19105) or (WKO_RS18480 or WKO_RS03285 or WKO_RS19100)
   MetaNetX MNXR4175

8. acetaldehyde dehydrogenase (acetylating), EC 1.2.1.10
   Acetaldehyde + CoA + NAD+ ⇌ Acetyl-CoA + H+ + NADH  (cytosol)
   Genes: WKO_RS11230 or WKO_RS16900
   MetaNetX MNXR353

9. Acetyl-CoA:carbon-dioxide ligase (ADP-forming), EC 6.4.1.2
   Acetyl-CoA + Carboxybiotin-carboxyl-carrier protein → Holocarboxylase (biotin covalent bound to Lys residue of apoC) + Malonyl-CoA  (cytosol)
   Genes: WKO_RS22585 and WKO_RS11775
   MetaNetX MNXR48676

10. Pyruvate-flavodoxin oxidoreductase (EC 1.2.7.-), EC 1.2.7.1
   Acetyl-CoA + CO2 + Reduced ferredoxin ⇌ CoA + Oxidized ferredoxin + H+ + Pyruvate  (cytosol)
   Genes: WKO_RS16375
   MetaNetX MNXR84837

11. pyruvate oxidase, EC 1.2.2.2
   H2O + Pyruvate + Ubiquinone-8 → Acetate + CO2 + Ubiquinol-8  (cytosol)
   Genes: WKO_RS18650
   MetaNetX MNXR55841

12. acetate kinase, EC 2.7.2.1
   Acetate + ATP ⇌ Acetyl phosphate + ADP  (cytosol)
   Genes: (WKO_RS11910 or WP_000095707.1 or WKO_RS07715) or WKO_RS07715
   MetaNetX MNXR390

13. acylphosphatase (2), EC 3.6.1.7
   Acetyl phosphate + H2O → Acetate + H+ + phosphate  (cytosol)
   Genes: WKO_RS18190
   MetaNetX MNXR461

14. Pyrophosphate:acetate phosphotransferase
   Acetate + Diphosphate → Acetyl phosphate + phosphate  (cytosol)
   Genes: WKO_RS21750 or WKO_RS20670 or WP_000037984.1 or WP_000661659.1 or WP_000428628.1 or WKO_RS03935 or WP_000855373.1 or WP_001546796.1 or WKO_RS01645
   MetaNetX MNXR8294

15. phosphotransacetylase, EC 2.3.1.8
   Acetyl-CoA + phosphate ⇌ Acetyl phosphate + CoA  (cytosol)
   Genes: WKO_RS11905 or WP_000086709.1
   MetaNetX MNXR4502

16. pyruvate oxidase, EC 1.2.3.3
   H+ + O2 + phosphate + Pyruvate → Acetyl phosphate + CO2 + Hydrogen peroxide  (cytosol)
   Genes: WP_000815373.1
   MetaNetX MNXR4372

17. Formate-hydrogen lyase, EC 1.2.1.2, 1.12.1.2
   Formate + H+ → CO2 + Hydrogen  (cytosol)
   MetaNetX MNXR68996

18. D-lactate dehydrogenase, EC 1.1.2.4
   D-lactate + Ubiquinone-8 → Pyruvate + Ubiquinol-8  (cytosol)
   Genes: WKO_RS16360 or WP_000097369.1 or WKO_RS12705
   MetaNetX MNXR69308

19. L-Citramalyl-CoA hydro-lyase
   (3S)-citramalyl-CoA(5-) ⇌ H2O + itaconyl-CoA(5-)  (cytosol)
   Genes: WKO_RS04625

20. aldehyde dehydrogenase (aminoacetaldehyde, nad[c]), EC 1.2.1.3
   Aminoacetaldehyde + H2O + NAD+ ⇌ Glycine + 2 H+ + NADH  (cytosol)
   Genes: WP_000153502.1 or WP_000115980.1 or WP_001075697.1 or WP_000183974.1
   MetaNetX MNXR27865

21. (R)-Acetoin racemase
   (R)-Acetoin ⇌ (S)-Acetoin  (cytosol)
   Genes: WP_000816280.1 or WKO_RS06365

22. (S)-alpha-hydroxyglutarate dehydrogenase
   NAD+ + (S)-2-Hydroxyglutarate ⇌ 2-Oxoglutarate + H+ + NADH  (cytosol)
   Genes: WP_001350145.1

23. 2-Oxogluterate synthase, EC 1.2.4.2, 1.8.1.4, 2.3.1.61
   CO2 + NADH + Succinyl-CoA → 2-Oxoglutarate + CoA + NAD+  (cytosol)
   Genes: (WP_001350406.1 or WKO_RS02760 or WKO_RS19585) or WKO_RS02750 or (WKO_RS19580 or WKO_RS02755)
   MetaNetX MNXR595

24. alcohol dehydrogenase (glycerol), EC 1.1.1.1
   D-Glyceraldehyde + H+ + NADH ⇌ Glycerol + NAD+  (cytosol)
   Genes: WKO_RS21740 or WP_000737378.1 or WKO_RS03665 or WP_000234751.1 or WKO_RS16000 or WKO_RS05145 or WKO_RS01575 or WKO_RS19765 or WKO_RS16900 or WP_001058819.1
   MetaNetX MNXR68334

25. Dihydroxyacetone phosphotransferase, EC 2.7.1.121
   glycerone + Phosphoenolpyruvate → Dihydroxyacetone phosphate + Pyruvate  (cytosol)
   Genes: (WKO_RS01250 or WKO_RS17110) or (WKO_RS17110 or WKO_RS01250) or (WKO_RS01250 or WKO_RS17110) or (WKO_RS17105 or WKO_RS01245) or (WKO_RS17110 or WKO_RS01250) or (WKO_RS17100 or WKO_RS01240)
   MetaNetX MNXR1539

26. Methylglyoxal Synthase, EC 4.2.3.3
   Dihydroxyacetone phosphate → methylglyoxal + phosphate  (cytosol)
   Genes: WKO_RS18215 or WP_001295939.1
   Rhea 17940; KEGG R01016; MetaNetX MNXR101551

27. Lactaldehyde Dehydrogenase, EC 1.2.1.22
   H2O + (S)-lactaldehyde + NAD+ → 2 H+ + L-lactate + NADH  (cytosol)
   Genes: WKO_RS05155 or WKO_RS16295
   Rhea 14280; KEGG R01446; MetaNetX MNXR101018

28. S lactate acetaldehyde lyase formate forming
   L-lactate → Acetaldehyde + Formate  (cytosol)
   Genes: WKO_RS23605

29. L-Lactate dehydrogenase, irreversible
   2 Ferricytochrome c + L-lactate → 2 Ferrocytochrome C + 2 H+ + Pyruvate  (cytosol)
   Genes: WKO_RS05070 or WKO_RS21560

30. L-Lactate dehydrogenase (ubiquinone), EC 1.1.2.3
   L-lactate + Ubiquinone-8 → Pyruvate + Ubiquinol-8  (cytosol)
   Genes: WKO_RS05070 or WKO_RS21560
   MetaNetX MNXR55668

31. L-Lactate dehydrogenase (menaquinone), EC 1.1.2.3
   L-lactate + Menaquinone 8 → Menaquinol 8 + Pyruvate  (cytosol)
   Genes: WKO_RS21560 or WKO_RS05070
   MetaNetX MNXR69304

32. Lactaldehyde reductase (glycolaldehyde)
   glycolaldehyde + H+ + NADH ⇌ 1,2-Ethanediol + NAD+  (cytosol)
   Genes: WP_001350150.1 or WKO_RS09510
   MetaNetX MNXR14888

33. Malic Enzyme (NADP), EC 1.1.1.40
   L-malate + NADP+ → CO2 + NADPH + Pyruvate  (cytosol)
   Genes: WKO_RS11190 or WP_000342654.1
   Rhea 18256; KEGG R00216; MetaNetX MNXR101443

34. phosphoenolpyruvate carboxylase, EC 4.1.1.31
   CO2 + H2O + Phosphoenolpyruvate → H+ + Oxaloacetate + phosphate  (cytosol)
   Genes: WP_001005579.1 or WKO_RS03265